# Metabolic pathways - Lates calcarifer (barramundi perch) (part 6 of 14)
KEGG pathway lcf01100
Organism: Lates calcarifer (barramundi perch) (Eukaryotes > Animals > Fishes > other Teleostei)
Derived from the reference map by orthology, which does not show that the pathway is active here.

GDP-L-Fuc biosynthesis, L-Fuc => GDP-L-Fuc (module M01001, complete in this genome)
(1) L-Fucose <=> L-Fucose 1-phosphate. ATP + L-Fucose <=> ADP + L-Fucose 1-phosphate (R03161, EC 2.7.1.52). Catalysed by fucokinase: fcsk (108893719).
(2) L-Fucose 1-phosphate <=> GDP-L-fucose. GTP + L-Fucose 1-phosphate <=> Diphosphate + GDP-L-fucose (R01951, EC 2.7.7.30). Catalysed by fucose-1-phosphate guanylyltransferase: fpgt (108877374).

Bile acid biosynthesis, cholesterol => cholate/chenodeoxycholate (module M00104, partly present)
(1) Cholesterol <=> 7alpha-Hydroxycholesterol. Cholesterol + Oxygen + [Reduced NADPH---hemoprotein reductase] <=> 7alpha-Hydroxycholesterol + [Oxidized NADPH---hemoprotein reductase] + H2O (R01463, EC 1.14.14.23). Catalysed by cholesterol 7alpha-monooxygenase: cyp7a1 (108896681).
(2) 7alpha-Hydroxycholesterol <=> 7alpha-Hydroxycholest-4-en-3-one. 7alpha-Hydroxycholesterol + NAD+ <=> 7alpha-Hydroxycholest-4-en-3-one + NADH + H+ (R04263, EC 1.1.1.181). Catalysed by cholest-5-ene-3beta,7alpha-diol 3beta-dehydrogenase: hsd3b7 (108880630).
(3) 7alpha-Hydroxycholest-4-en-3-one <=> 4-Cholesten-7alpha,12alpha-diol-3-one. 7alpha-Hydroxycholest-4-en-3-one + [Reduced NADPH---hemoprotein reductase] + Oxygen <=> 4-Cholesten-7alpha,12alpha-diol-3-one + [Oxidized NADPH---hemoprotein reductase] + H2O (R04826, EC 1.14.14.139). Catalysed by sterol 12-alpha-hydroxylase: 108883349, 108893535.
(4) 4-Cholesten-7alpha,12alpha-diol-3-one <=> 7alpha,12alpha-Dihydroxy-5beta-cholestan-3-one. 7alpha,12alpha-Dihydroxy-5beta-cholestan-3-one + NADP+ <=> 4-Cholesten-7alpha,12alpha-diol-3-one + NADPH + H+ (R04823, EC 1.3.1.3). Catalysed by 3-oxo-5-beta-steroid 4-dehydrogenase: 108883064, 108890588.
(5) 7alpha,12alpha-Dihydroxy-5beta-cholestan-3-one <=> 3alpha,7alpha,12alpha-Trihydroxy-5beta-cholestane. Reaction R04824 or R04825. No gene is listed for this step.
(6) 3alpha,7alpha,12alpha-Trihydroxy-5beta-cholestane <=> 3alpha,7alpha,12alpha,26-Tetrahydroxy-5beta-cholestane. 3alpha,7alpha,12alpha-Trihydroxy-5beta-cholestane + Oxygen + 2 H+ + 2 Reduced adrenal ferredoxin <=> 3alpha,7alpha,12alpha,26-Tetrahydroxy-5beta-cholestane + H2O + 2 Oxidized adrenal ferredoxin (R04807, EC 1.14.15.15). Catalysed by cholestanetriol 26-monooxygenase: si:ch211-113j14.1 (108873048), si:dkey-91i10.3 (108897118), 108897170.
(7) 3alpha,7alpha,12alpha,26-Tetrahydroxy-5beta-cholestane <=> 3alpha,7alpha,12alpha-Trihydroxy-5beta-cholestan-26-al (R08759, EC 1.14.15.15). Catalysed by cholestanetriol 26-monooxygenase: si:ch211-113j14.1, si:dkey-91i10.3, 108897170.
(8) 3alpha,7alpha,12alpha-Trihydroxy-5beta-cholestan-26-al <=> 3alpha,7alpha,12alpha-Trihydroxy-5beta-cholestanoate. 3alpha,7alpha,12alpha-Trihydroxy-5beta-cholestan-26-al + Oxygen + 2 H+ + 2 Reduced adrenal ferredoxin <=> 3alpha,7alpha,12alpha-Trihydroxy-5beta-cholestanoate + H2O + 2 Oxidized adrenal ferredoxin (R08761, EC 1.14.15.15). Catalysed by cholestanetriol 26-monooxygenase: si:ch211-113j14.1, si:dkey-91i10.3, 108897170.
(9) 3alpha,7alpha,12alpha-Trihydroxy-5beta-cholestanoate <=> (25R)-3alpha,7alpha,12alpha-Trihydroxy-5beta-cholestan-26-oyl-CoA. Reaction R08733. No gene is listed for this step.
(10) (25R)-3alpha,7alpha,12alpha-Trihydroxy-5beta-cholestan-26-oyl-CoA <=> (25S)-3alpha,7alpha,12alpha-Trihydroxy-5beta-cholestan-26-oyl-CoA (R08734, EC 5.1.99.4). Catalysed by alpha-methylacyl-CoA racemase: amacr (108874111).
(11) (25S)-3alpha,7alpha,12alpha-Trihydroxy-5beta-cholestan-26-oyl-CoA <=> (24E)-3alpha,7alpha,12alpha-Trihydroxy-5beta-cholest-24-enoyl-CoA. Reaction R08735. No gene is listed for this step.
(12) (24E)-3alpha,7alpha,12alpha-Trihydroxy-5beta-cholest-24-enoyl-CoA <=> (24R,25R)-3alpha,7alpha,12alpha,24-Tetrahydroxy-5beta-cholestanoyl-CoA. (24R,25R)-3alpha,7alpha,12alpha,24-Tetrahydroxy-5beta-cholestanoyl-CoA <=> (24E)-3alpha,7alpha,12alpha-Trihydroxy-5beta-cholest-24-enoyl-CoA + H2O (R04813, EC 4.2.1.107). Catalysed by (3R)-3-hydroxyacyl-CoA dehydrogenase / 3a,7a,12a-trihydroxy-5b-cholest-24-enoyl-CoA hydratase / enoyl-CoA hydratase 2: 108882142.
(13) (24R,25R)-3alpha,7alpha,12alpha,24-Tetrahydroxy-5beta-cholestanoyl-CoA <=> 3alpha,7alpha,12alpha-Trihydroxy-5beta-24-oxocholestanoyl-CoA. (24R,25R)-3alpha,7alpha,12alpha,24-Tetrahydroxy-5beta-cholestanoyl-CoA + NAD+ <=> 3alpha,7alpha,12alpha-Trihydroxy-5beta-24-oxocholestanoyl-CoA + NADH + H+ (R04812, EC 1.1.1.-). Catalysed by (3R)-3-hydroxyacyl-CoA dehydrogenase / 3a,7a,12a-trihydroxy-5b-cholest-24-enoyl-CoA hydratase / enoyl-CoA hydratase 2: 108882142.
(14) 3alpha,7alpha,12alpha-Trihydroxy-5beta-24-oxocholestanoyl-CoA <=> Choloyl-CoA. Propanoyl-CoA + Choloyl-CoA <=> CoA + 3alpha,7alpha,12alpha-Trihydroxy-5beta-24-oxocholestanoyl-CoA (R03719, EC 2.3.1.176). Catalysed by sterol carrier protein 2: scp2a.
(15) Choloyl-CoA <=> Cholic acid. Choloyl-CoA + H2O <=> Cholic acid + CoA (R07296, EC 3.1.2.27). Catalysed by acyl-CoA thioesterase 8: acot8 (108886572).
(16) From the product of step 2: 7alpha-Hydroxycholest-4-en-3-one <=> 7alpha-Hydroxy-5beta-cholestan-3-one. 7alpha-Hydroxy-5beta-cholestan-3-one + NADP+ <=> 7alpha-Hydroxycholest-4-en-3-one + NADPH + H+ (R04817, EC 1.3.1.3). Catalysed by 3-oxo-5-beta-steroid 4-dehydrogenase: 108883064, 108890588.
(17) 7alpha-Hydroxy-5beta-cholestan-3-one <=> 3alpha,7alpha-Dihydroxy-5beta-cholestane. Reaction R04818 or R04819. No gene is listed for this step.
(18) 3alpha,7alpha-Dihydroxy-5beta-cholestane <=> 3alpha,7alpha,26-Trihydroxy-5beta-cholestane. 3alpha,7alpha-Dihydroxy-5beta-cholestane + Oxygen + 2 H+ + 2 Reduced adrenal ferredoxin <=> 3alpha,7alpha,26-Trihydroxy-5beta-cholestane + H2O + 2 Oxidized adrenal ferredoxin (R04806, EC 1.14.15.15). Catalysed by cholestanetriol 26-monooxygenase: si:ch211-113j14.1, si:dkey-91i10.3, 108897170.
(19) 3alpha,7alpha,26-Trihydroxy-5beta-cholestane <=> 3alpha,7alpha-Dihydroxy-5beta-cholestan-26-al (R08758, EC 1.14.15.15). Catalysed by cholestanetriol 26-monooxygenase: si:ch211-113j14.1, si:dkey-91i10.3, 108897170.
(20) 3alpha,7alpha-Dihydroxy-5beta-cholestan-26-al <=> 3alpha,7alpha-Dihydroxy-5beta-cholestanate. 3alpha,7alpha-Dihydroxy-5beta-cholestan-26-al + Oxygen + 2 H+ + 2 Reduced adrenal ferredoxin <=> 3alpha,7alpha-Dihydroxy-5beta-cholestanate + H2O + 2 Oxidized adrenal ferredoxin (R08760, EC 1.14.15.15). Catalysed by cholestanetriol 26-monooxygenase: si:ch211-113j14.1, si:dkey-91i10.3, 108897170.
(21) 3alpha,7alpha-Dihydroxy-5beta-cholestanate <=> (25R)-3alpha,7alpha-Dihydroxy-5beta-cholestanoyl-CoA. Reaction R08738. No gene is listed for this step.
(22) (25R)-3alpha,7alpha-Dihydroxy-5beta-cholestanoyl-CoA <=> (25S)-3alpha,7alpha-Dihydroxy-5beta-cholestanoyl-CoA (R08739, EC 5.1.99.4). Catalysed by alpha-methylacyl-CoA racemase: amacr.
(23) (25S)-3alpha,7alpha-Dihydroxy-5beta-cholestanoyl-CoA <=> (24E)-3alpha,7alpha-Dihydroxy-5beta-cholest-24-enoyl-CoA. Reaction R08740. No gene is listed for this step.
(24) (24E)-3alpha,7alpha-Dihydroxy-5beta-cholest-24-enoyl-CoA <=> (24R,25R)-3alpha,7alpha,24-Trihydroxy-5beta-cholestanoyl-CoA. (24E)-3alpha,7alpha-Dihydroxy-5beta-cholest-24-enoyl-CoA + H2O <=> (24R,25R)-3alpha,7alpha,24-Trihydroxy-5beta-cholestanoyl-CoA (R04809, EC 4.2.1.107). Catalysed by (3R)-3-hydroxyacyl-CoA dehydrogenase / 3a,7a,12a-trihydroxy-5b-cholest-24-enoyl-CoA hydratase / enoyl-CoA hydratase 2: 108882142.
(25) (24R,25R)-3alpha,7alpha,24-Trihydroxy-5beta-cholestanoyl-CoA <=> 3alpha,7alpha-Dihydroxy-5beta-24-oxocholestanoyl-CoA. (24R,25R)-3alpha,7alpha,24-Trihydroxy-5beta-cholestanoyl-CoA + NAD+ <=> 3alpha,7alpha-Dihydroxy-5beta-24-oxocholestanoyl-CoA + NADH + H+ (R04810, EC 1.1.1.-). Catalysed by (3R)-3-hydroxyacyl-CoA dehydrogenase / 3a,7a,12a-trihydroxy-5b-cholest-24-enoyl-CoA hydratase / enoyl-CoA hydratase 2: 108882142.
(26) 3alpha,7alpha-Dihydroxy-5beta-24-oxocholestanoyl-CoA <=> Chenodeoxycholoyl-CoA. Propanoyl-CoA + Chenodeoxycholoyl-CoA <=> CoA + 3alpha,7alpha-Dihydroxy-5beta-24-oxocholestanoyl-CoA (R04811, EC 2.3.1.176). Catalysed by sterol carrier protein 2: scp2a.
(27) Chenodeoxycholoyl-CoA <=> Chenodeoxycholate. Chenodeoxycholate + CoA <=> Chenodeoxycholoyl-CoA + H2O (R03974, EC 3.1.2.27). Catalysed by acyl-CoA thioesterase 8: acot8.

GPI-anchor biosynthesis, core oligosaccharide (module M00065, partly present)
(1) 1-Phosphatidyl-D-myo-inositol <=> (GlcNAc)1 (Ino-P)1. UDP-N-acetyl-D-glucosamine + 1-Phosphatidyl-D-myo-inositol <=> UDP + G00143 (R05916, EC 2.4.1.198). Catalysed by phosphatidylinositol N-acetylglucosaminyltransferase subunit A: 108880475, 108880487; phosphatidylinositol N-acetylglucosaminyltransferase subunit H: pigh (108896851); phosphatidylinositol N-acetylglucosaminyltransferase subunit C: pigc (108879041); phosphatidylinositol N-acetylglucosaminyltransferase subunit Q: pigq (108888605); dolichol phosphate-mannose biosynthesis regulatory protein: dpm2 (108898983); phosphatidylinositol N-acetylglucosaminyltransferase subunit Y: pyurf (108902334).
(2) (GlcNAc)1 (Ino-P)1 <=> (GlcN)1 (Ino-P)1. G00143 + H2O <=> G00144 + Acetate (R05917, EC 3.5.1.89). Catalysed by N-acetylglucosaminylphosphatidylinositol deacetylase: pigl (108893224).
(3) (GlcN)1 (Ino-P)1 <=> (GlcN)1 (Ino(acyl)-P)1. G00144 + Palmitoyl-CoA <=> G00145 + CoA (R05918, EC 2.3.-.-). Catalysed by glucosaminylphosphatidylinositol acyltransferase: pigw (108893408).
(4) (GlcN)1 (Ino(acyl)-P)1 <=> (GlcN)1 (Ino(acyl)-P)1 (Man)1. Dolichyl phosphate D-mannose + G00145 <=> Dolichyl phosphate + G00146 (R05919, EC 2.4.1.-). Catalysed by GPI mannosyltransferase 1 subunit M: pigm (108898257); GPI mannosyltransferase 1 subunit X: pigx (108879105).
(5) (GlcN)1 (Ino(acyl)-P)1 (Man)1 <=> (GlcN)1 (Ino(acyl)-P)1 (Man)2. G00146 + Dolichyl phosphate D-mannose <=> G13128 + Dolichyl phosphate (R12350, EC 2.4.1.-). Catalysed by GPI mannosyltransferase 2: pigv (108889815).
(6) (GlcN)1 (Ino(acyl)-P)1 (Man)2 <=> (GlcN)1 (Ino(acyl)-P)1 (Man)2 (EtN)1 (P)1. G13128 + Phosphatidylethanolamine <=> G00148 + 1,2-Diacyl-sn-glycerol (R12351, EC 2.7.-.-). Catalysed by GPI ethanolamine phosphate transferase 1: pign (108900770).
(7) (GlcN)1 (Ino(acyl)-P)1 (Man)2 (EtN)1 (P)1 <=> (GlcN)1 (Ino(acyl)-P)1 (Man)3 (EtN)1 (P)1. Dolichyl phosphate D-mannose + G00148 <=> Dolichyl phosphate + G00149 (R05922, EC 2.4.1.-). Catalysed by GPI mannosyltransferase 3: pigb (108877786).
(8) (GlcN)1 (Ino(acyl)-P)1 (Man)3 (EtN)1 (P)1 <=> (GlcN)1 (Ino(acyl)-P)1 (Man)3 (EtN)2 (P)2. Phosphatidylethanolamine + G00149 <=> 1,2-Diacyl-sn-glycerol + G13044 (R08107, EC 2.7.-.-). Catalysed by GPI ethanolamine phosphate transferase 2/3 subunit F: pigf (108882724); GPI ethanolamine phosphate transferase 3 subunit O: pigo (108880318).
(9) (GlcN)1 (Ino(acyl)-P)1 (Man)3 (EtN)2 (P)2 <=> (GlcN)1 (Ino(acyl)-P)1 (Man)3 (EtN)3 (P)3. Phosphatidylethanolamine + G13044 <=> 1,2-Diacyl-sn-glycerol + G13152 (R12702, EC 2.7.-.-). Catalysed by GPI ethanolamine phosphate transferase 2/3 subunit F: pigf; ethanolamine phosphate transferase 2 subunit G: pigg (108878791).

Photorespiration (module M00532, partly present)
(1) D-Ribulose 1,5-bisphosphate <=> 2-Phosphoglycolate + 3-Phospho-D-glycerate. Reaction R03140. No gene is listed for this step.
(2) 2-Phosphoglycolate <=> Glycolate. 2-Phosphoglycolate + H2O <=> Glycolate + Orthophosphate (R01334, EC 3.1.3.18). Catalysed by phosphoglycolate phosphatase: pgp (108890791).
(3) Glycolate + Oxygen <=> Glyoxylate + Hydrogen peroxide (R00475, EC 1.1.3.15). Catalysed by (S)-2-hydroxy-acid oxidase: hao1 (108898471), hao2 (108902478).
(4) Hydrogen peroxide => Oxygen. 2 Hydrogen peroxide <=> Oxygen + 2 H2O (R00009, EC 1.11.1.6). Catalysed by catalase: cat (108883043).
(5) From the product of step 3: Glyoxylate + L-Glutamate <=> 2-Oxoglutarate + Glycine. Glycine + 2-Oxoglutarate <=> Glyoxylate + L-Glutamate (R00372, EC 2.6.1.44). Catalysed by alanine-glyoxylate transaminase / (R)-3-amino-2-methylpropionate-pyruvate transaminase: 108873989, 108873991; alanine-glyoxylate transaminase / serine-glyoxylate transaminase / serine-pyruvate transaminase: agxta (108878947), agxtb (108883474), 108894644.
  Alternative to step 5: Glyoxylate <=> Glycine. L-Alanine + Glyoxylate <=> Pyruvate + Glycine (R00369, EC 2.6.1.44). Catalysed by alanine-glyoxylate transaminase / (R)-3-amino-2-methylpropionate-pyruvate transaminase: 108873989, 108873991; alanine-glyoxylate transaminase / serine-glyoxylate transaminase / serine-pyruvate transaminase: agxta, agxtb, 108894644.
(6) Glycine <=> L-Serine. Reaction R00945 (shmt1, shmt2, 108891658), as in step 1 of module M00141.
(7) L-Serine + Glyoxylate <=> Hydroxypyruvate + Glycine (R00588, EC 2.6.1.45). Catalysed by alanine-glyoxylate transaminase / serine-glyoxylate transaminase / serine-pyruvate transaminase: agxta, agxtb, 108894644.
(8) Hydroxypyruvate <=> D-Glycerate. D-Glycerate + NAD+ <=> Hydroxypyruvate + NADH + H+ (R01388, EC 1.1.1.81). Catalysed by glyoxylate/hydroxypyruvate reductase: grhprb (108896573), grhpra (108899172). Alternatively: D-Glycerate + NADP+ <=> Hydroxypyruvate + NADPH + H+ (R01392, EC 1.1.1.79, 1.1.1.81). Catalysed by glyoxylate/hydroxypyruvate reductase: grhprb, grhpra.
(9) D-Glycerate <=> 3-Phospho-D-glycerate. Reaction R01514. No gene is listed for this step.
(10) From the product of step 7: Glycine <=> Ammonia. Reaction R01221 (gldc, dldh, amt, 108875185, gcshb), as in step 4 of module M00621.

Tetrahydrofolate biosynthesis, GTP => THF (module M00126, partly present)
(1) GTP <=> Formamidopyrimidine nucleoside triphosphate. Reaction R00428 (108877430, gch2, gch1, 108894365, 108894366, 108894367, 108902753, 108902754), as in step 1 of module M00842.
(2) Formamidopyrimidine nucleoside triphosphate <=> 2,5-Diaminopyrimidine nucleoside triphosphate. Reaction R05046 (108877430, gch2, gch1, 108894365, 108894366, 108894367, 108902753, 108902754), as in step 2 of module M00842.
(3) 2,5-Diaminopyrimidine nucleoside triphosphate <=> 2,5-Diamino-6-(5'-triphosphoryl-3',4'-trihydroxy-2'-oxopentyl)-amino-4-oxopyrimidine. Reaction R05048 (108877430, gch2, gch1, 108894365, 108894366, 108894367, 108902753, 108902754), as in step 3 of module M00842.
(4) 2,5-Diamino-6-(5'-triphosphoryl-3',4'-trihydroxy-2'-oxopentyl)-amino-4-oxopyrimidine <=> 7,8-Dihydroneopterin 3'-triphosphate. Reaction R04639 (108877430, gch2, gch1, 108894365, 108894366, 108894367, 108902753, 108902754), as in step 4 of module M00842.
(5) 7,8-Dihydroneopterin 3'-triphosphate <=> Dihydroneopterin phosphate. Reaction R04638. No gene is listed for this step.
(6) Dihydroneopterin phosphate <=> 7,8-Dihydroneopterin. Reaction R04621. No gene is listed for this step.
  Alternative to steps 5-6: 7,8-Dihydroneopterin 3'-triphosphate <=> 7,8-Dihydroneopterin. 7,8-Dihydroneopterin 3'-triphosphate + 3 H2O <=> 7,8-Dihydroneopterin + 3 Orthophosphate (R04620, EC 3.1.3.1). Catalysed by alkaline phosphatase: alpi.2 (108881217), alpi.1 (108881218), alp3 (108888193), 108894370, alpl (108902530).
(7) 7,8-Dihydroneopterin <=> 6-(Hydroxymethyl)-7,8-dihydropterin. Reaction R03504. No gene is listed for this step.
(8) 6-(Hydroxymethyl)-7,8-dihydropterin <=> 6-Hydroxymethyl-7,8-dihydropterin diphosphate. Reaction R03503. No gene is listed for this step.
(9) From the product of step 7: 6-(Hydroxymethyl)-7,8-dihydropterin <=> Dihydropteroate. Reaction R03066. No gene is listed for this step.
(10) From the product of step 8: 6-Hydroxymethyl-7,8-dihydropterin diphosphate <=> Dihydropteroate. Reaction R03067. No gene is listed for this step.
(11) Dihydropteroate <=> Dihydrofolate. ATP + Dihydropteroate + L-Glutamate <=> ADP + Orthophosphate + Dihydrofolate (R02237, EC 6.3.2.17). Catalysed by folylpolyglutamate synthase: 108878778, 108900745.
(12) Dihydrofolate <=> Tetrahydrofolate. Tetrahydrofolate + NAD+ <=> Dihydrofolate + NADH + H+ (R00936, EC 1.5.1.3). Catalysed by dihydrofolate reductase: zgc:153031 (108875110), dhfr (108878581). Alternatively: Tetrahydrofolate + NADP+ <=> Dihydrofolate + NADPH + H+ (R00939, EC 1.5.1.3). Catalysed by dihydrofolate reductase: zgc:153031, dhfr.

De novo pyrimidine biosynthesis, glutamine (+ PRPP) => UMP (module M00051, partly present)
(1) L-Glutamine <=> Carbamoyl phosphate. 2 ATP + L-Glutamine + HCO3- + H2O <=> 2 ADP + Orthophosphate + L-Glutamate + Carbamoyl phosphate (R00575, EC 6.3.5.5). Catalysed by carbamoyl-phosphate synthase / aspartate carbamoyltransferase / dihydroorotase: cad (108890455).
(2) Carbamoyl phosphate <=> N-Carbamoyl-L-aspartate. Carbamoyl phosphate + L-Aspartate <=> Orthophosphate + N-Carbamoyl-L-aspartate (R01397, EC 2.1.3.2). Catalysed by carbamoyl-phosphate synthase / aspartate carbamoyltransferase / dihydroorotase: cad.
(3) N-Carbamoyl-L-aspartate <=> (S)-Dihydroorotate. (S)-Dihydroorotate + H2O <=> N-Carbamoyl-L-aspartate (R01993, EC 3.5.2.3). Catalysed by carbamoyl-phosphate synthase / aspartate carbamoyltransferase / dihydroorotase: cad.
(4) (S)-Dihydroorotate <=> Orotate. (S)-Dihydroorotate + Quinone <=> Orotate + Hydroquinone (R01868, EC 1.3.5.2). Catalysed by dihydroorotate dehydrogenase: dhodh (108889701).
(5) Orotate + 5-Phospho-alpha-D-ribose 1-diphosphate <=> Orotidine 5'-phosphate. Orotidine 5'-phosphate + Diphosphate <=> Orotate + 5-Phospho-alpha-D-ribose 1-diphosphate (R01870, EC 2.4.2.10). Catalysed by uridine monophosphate synthetase: umps (108902828).
(6) Orotidine 5'-phosphate <=> UMP. Orotidine 5'-phosphate <=> UMP + CO2 (R00965, EC 4.1.1.23). Catalysed by uridine monophosphate synthetase: umps.

Malonate semialdehyde pathway, propanoyl-CoA => acetyl-CoA (module M00013, partly present)
(1) Propanoyl-CoA <=> Propenoyl-CoA. Electron-transferring flavoprotein + Propanoyl-CoA <=> Reduced electron-transferring flavoprotein + Propenoyl-CoA (R04432, EC 1.3.8.1). Catalysed by butyryl-CoA dehydrogenase: acads. Alternatively: Propanoyl-CoA + Oxygen <=> Propenoyl-CoA + Hydrogen peroxide (R12356, EC 1.3.3.6). Catalysed by acyl-CoA oxidase: acox1, acox3.
(2) Propenoyl-CoA <=> 3-Hydroxypropionyl-CoA. 3-Hydroxypropionyl-CoA <=> Propenoyl-CoA + H2O (R03045, EC 4.2.1.17). Catalysed by enoyl-CoA hydratase: echs1, 108888325; enoyl-CoA hydratase / 3-hydroxyacyl-CoA dehydrogenase / 3,2-trans-enoyl-CoA isomerase: ehhadh; enoyl-CoA hydratase / long-chain 3-hydroxyacyl-CoA dehydrogenase: hadhab.
(3) 3-Hydroxypropionyl-CoA <=> 3-Hydroxypropanoate. 3-Hydroxypropanoate + CoA <=> 3-Hydroxypropionyl-CoA + H2O (R03158, EC 3.1.2.4). Catalysed by 3-hydroxyisobutyryl-CoA hydrolase: hibch (108897172).
(4) 3-Hydroxypropanoate <=> 3-Oxopropanoate. Reaction R01608. No gene is listed for this step.
(5) 3-Oxopropanoate <=> Acetyl-CoA. 3-Oxopropanoate + CoA + NAD+ <=> Acetyl-CoA + CO2 + NADH + H+ (R00705, EC 1.2.1.18, 1.2.1.27). Catalysed by malonate-semialdehyde dehydrogenase (acetylating) / methylmalonate-semialdehyde dehydrogenase: aldh6a1 (108892554), 108896909. Alternatively: 3-Oxopropanoate + CoA + NADP+ <=> Acetyl-CoA + CO2 + NADPH + H+ (R00706, EC 1.2.1.18). Catalysed by malonate-semialdehyde dehydrogenase (acetylating) / methylmalonate-semialdehyde dehydrogenase: aldh6a1, 108896909.

Heme biosynthesis, bacteria, glutamyl-tRNA => coproporphyrin III => heme (module M00926, partly present)
(1) L-Glutamyl-tRNA(Glu) <=> (S)-4-Amino-5-oxopentanoate. Reaction R04109. No gene is listed for this step.
(2) (S)-4-Amino-5-oxopentanoate <=> 5-Aminolevulinate. Reaction R02272. No gene is listed for this step.
(3) 5-Aminolevulinate <=> Porphobilinogen. Reaction R00036 (alad), as in step 2 of module M00868.
(4) Porphobilinogen <=> Hydroxymethylbilane. Reaction R00084 (108894566), as in step 3 of module M00868.
(5) Hydroxymethylbilane <=> Uroporphyrinogen III. Reaction R03165 (uros), as in step 4 of module M00868.
(6) Uroporphyrinogen III <=> Coproporphyrinogen III. Reaction R03197 (urod), as in step 5 of module M00868.
(7) Coproporphyrinogen III <=> Coproporphyrin III. Coproporphyrinogen III + 3 Oxygen <=> Coproporphyrin III + 3 Hydrogen peroxide (R04178, EC 1.3.3.15). Catalysed by protoporphyrinogen/coproporphyrinogen III oxidase: ppox.
(8) Coproporphyrin III <=> Fe-coproporphyrin III. Fe-coproporphyrin III + 2 H+ <=> Coproporphyrin III + Fe2+ (R11329, EC 4.99.1.9). Catalysed by protoporphyrin/coproporphyrin ferrochelatase: fech.
(9) Fe-coproporphyrin III <=> Heme. Reaction R11522. No gene is listed for this step.

C19-Steroid hormone biosynthesis (androgen backdoor pathway), pregnenolone => androsterone => dihydrotestosterone (module M00977, partly present)
(1) Pregnenolone <=> 17alpha-Hydroxypregnenolone. Reaction R03783 (108892361, cyp17a1), as in step 1 of module M00110.
(2) 17alpha-Hydroxypregnenolone <=> 17alpha-Hydroxyprogesterone. 17alpha-Hydroxypregnenolone + NAD+ <=> 17alpha-Hydroxyprogesterone + NADH + H+ (R03327, EC 1.1.1.145, 5.3.3.1). Catalysed by 3beta-hydroxy-Delta5-steroid dehydrogenase / steroid Delta-isomerase: hsd3b1.
(3) 17alpha-Hydroxyprogesterone <=> 5alpha-Pregnan-17alpha-ol-3,20-dione. 5alpha-Pregnan-17alpha-ol-3,20-dione + NADP+ <=> 17alpha-Hydroxyprogesterone + NADPH + H+ (R13215, EC 1.3.1.22). Catalysed by 3-oxo-5-alpha-steroid 4-dehydrogenase 1: srd5a1.
(4) 5alpha-Pregnan-17alpha-ol-3,20-dione <=> 5alpha-Pregnane-3alpha,17alpha-diol-20-one. Reaction R13216 or R13217. No gene is listed for this step.
(5) 5alpha-Pregnane-3alpha,17alpha-diol-20-one <=> Androsterone. 5alpha-Pregnane-3alpha,17alpha-diol-20-one + [Reduced NADPH---hemoprotein reductase] + Oxygen <=> Androsterone + Acetate + [Oxidized NADPH---hemoprotein reductase] + H2O (R13218, EC 1.14.14.32). Catalysed by steroid 17alpha-monooxygenase / 17alpha-hydroxyprogesterone deacetylase: 108892361, cyp17a1.
(6) Androsterone <=> Androstan-3alpha,17beta-diol. Androsterone + NADPH + H+ <=> Androstan-3alpha,17beta-diol + NADP+ (R13219, EC 1.1.1.64). Catalysed by testosterone 17beta-dehydrogenase (NADP+): hsd17b3.
(7) Androstan-3alpha,17beta-diol <=> Dihydrotestosterone. Androstan-3alpha,17beta-diol + NAD+ <=> Dihydrotestosterone + NADH + H+ (R04330, EC 1.1.1.-). Catalysed by 11-cis-retinol dehydrogenase / 3alpha-hydroxysteroid dehydrogenase: rdh5 (108902106).

O-glycan biosynthesis, mucin type core (module M00056, partly present)
(1) [Protein]-L-serine + UDP-N-acetyl-D-galactosamine <=> Tn antigen. UDP-N-acetyl-D-galactosamine + [Protein]-L-serine <=> UDP + Tn antigen (R05907, EC 2.4.1.41). Catalysed by polypeptide N-acetylgalactosaminyltransferase: galnt7 (108872896), galnt18b (108874580), galnt17 (108876193), galnt6 (108876499), galnt16 (108876630), galnt2 (108876955), 108877130, galnt9 (108878605), galnt14 (108887469), galnt1 (108889602), galnt11 (108890141), 108890232, galnt4 (108897827), galnt12 (108897828), 108899906, 108899926, 108900207, galnt3 (108901013), 108901071, galnt13 (108901094), 108901830, 108901831, 108902326.
(2) Tn antigen <=> Thomsen-Friedenreich antigen. UDP-D-galactose + Tn antigen <=> UDP + Thomsen-Friedenreich antigen (R05908, EC 2.4.1.122). Catalysed by glycoprotein-N-acetylgalactosamine 3-beta-galactosyltransferase: c1galt1la (108876489), c1galt1lb (108881461), c1galt1a (108896201); C1GALT1-specific chaperone 1: c1galt1c1 (108895421).
(3) Thomsen-Friedenreich antigen <=> (Gal)1 (GalNAc)1 (GlcNAc)1 (Ser/Thr)1. UDP-N-acetyl-D-glucosamine + Thomsen-Friedenreich antigen <=> UDP + G00025 (R05912, EC 2.4.1.102). Catalysed by beta-1,3-galactosyl-O-glycosyl-glycoprotein beta-1,6-N-acetylglucosaminyltransferase: 108878093; N-acetylglucosaminyltransferase 3, mucin type: gcnt3 (108886009); beta-1,6-N-acetylglucosaminyltransferase 4: 108873859, gcnt4a (108878026).
(4) From the product of step 1: Tn antigen <=> (GalNAc)1 (GlcNAc)1 (Ser/Thr)1. Reaction R05909. No gene is listed for this step.
(5) (GalNAc)1 (GlcNAc)1 (Ser/Thr)1 <=> (GalNAc)1 (GlcNAc)2 (Ser/Thr)1. UDP-N-acetyl-D-glucosamine + G00028 <=> UDP + G00029 (R05915, EC 2.4.1.148). Catalysed by N-acetylglucosaminyltransferase 3, mucin type: gcnt3.
(6) From the product of step 1: Tn antigen <=> (GalNAc)1 (GlcNAc)1 (Ser/Thr)1. UDP-N-acetyl-D-glucosamine + Tn antigen <=> UDP + G00031 (R05910, EC 2.4.1.102). Catalysed by beta-1,3-galactosyl-O-glycosyl-glycoprotein beta-1,6-N-acetylglucosaminyltransferase: 108878093.

NAD biosynthesis, aspartate => quinolinate => NAD (module M00115, partly present)
(1) L-Aspartate <=> Iminoaspartate. L-Aspartate + NAD+ <=> Iminoaspartate + NADH + H+ (R07410, EC 1.4.1.21). Catalysed by aspartate dehydrogenase: aspdh (108881011). Alternatively: L-Aspartate + NADP+ <=> Iminoaspartate + NADPH + H+ (R07407, EC 1.4.1.21). Catalysed by aspartate dehydrogenase: aspdh.
(2) Iminoaspartate <=> Quinolinate. Reaction R04292. No gene is listed for this step.
(3) Quinolinate <=> Nicotinate D-ribonucleotide. Reaction R03348 (108884543), as in step 7 of module M00912.
(4) Nicotinate D-ribonucleotide <=> Deamino-NAD+. Reaction R03005 (nmnat1, nmnat3, nmnat2), as in step 8 of module M00912.
(5) Deamino-NAD+ <=> NAD+. Reaction R00257 (nadsyn1), as in step 9 of module M00912.

Lipoic acid biosynthesis, plants and bacteria, octanoyl-ACP => dihydrolipoyl-E2/H (module M00881, partly present)
(1) Octanoyl-[acp] <=> [Lipoyl-carrier protein E2]-N6-octanoyl-L-lysine. Octanoyl-[acp] + Lipoyl-carrier protein E2 <=> [Lipoyl-carrier protein E2]-N6-octanoyl-L-lysine + Acyl-carrier protein (R12427, EC 2.3.1.181). Catalysed by lipoyltransferase 1: lipt1.
(2) [Lipoyl-carrier protein E2]-N6-octanoyl-L-lysine <=> Enzyme N6-(dihydrolipoyl)lysine. [Lipoyl-carrier protein E2]-N6-octanoyl-L-lysine + [Fe-S] cluster scaffold protein carrying a [4Fe-4S]2+ cluster + 2 S-Adenosyl-L-methionine + 2 Reduced [2Fe-2S] ferredoxin + 8 H+ <=> Enzyme N6-(dihydrolipoyl)lysine + [Fe-S] cluster scaffold protein + 2 Hydrogen sulfide + 4 Fe2+ + 2 L-Methionine + 2 5'-Deoxyadenosine + 2 Oxidized [2Fe-2S] ferredoxin (R12423, EC 2.8.1.8). Catalysed by lipoyl synthase: lias.
(3) From the substrate of step 1: Octanoyl-[acp] <=> [Glycine cleavage system H]-N6-octanoyl-L-lysine. Reaction R12428 (lipt2), as in step 1 of module M00883.
(4) [Glycine cleavage system H]-N6-octanoyl-L-lysine <=> Dihydrolipoylprotein. Reaction R12424 (lias), as in step 2 of module M00883.

Betaine degradation, bacteria, betaine => pyruvate (module M00975, partly present)
(1) Betaine <=> N,N-Dimethylglycine. Reaction R13016. No gene is listed for this step.
(2) N,N-Dimethylglycine <=> Sarcosine. Reaction R01565 (dmgdh), as in step 2 of module M00974.
(3) Sarcosine <=> Glycine. Sarcosine + H2O + Oxygen <=> Glycine + Formaldehyde + Hydrogen peroxide (R00610, EC 1.5.3.1). Catalysed by sarcosine oxidase / L-pipecolate oxidase: pipox (108900077).
(4) Glycine <=> L-Serine. Reaction R00945 (shmt1, shmt2, 108891658), as in step 1 of module M00141.
(5) L-Serine <=> Pyruvate. L-Serine <=> Pyruvate + Ammonia (R00220, EC 4.3.1.17, 4.3.1.19). Catalysed by threonine dehydratase: 108885143; L-serine/L-threonine ammonia-lyase: 108878063, sdsl (108898024).

C21-Steroid hormone biosynthesis, progesterone => corticosterone/aldosterone (module M00108, partly present)
(1) Progesterone <=> 11-Deoxycorticosterone. Progesterone + [Reduced NADPH---hemoprotein reductase] + Oxygen <=> 11-Deoxycorticosterone + [Oxidized NADPH---hemoprotein reductase] + H2O (R02213, EC 1.14.14.16). Catalysed by steroid 21-monooxygenase: cyp21a2.
(2) 11-Deoxycorticosterone <=> Corticosterone. 11-Deoxycorticosterone + 2 Reduced ferredoxin + Oxygen + 2 H+ <=> Corticosterone + 2 Oxidized ferredoxin + H2O (R03851, EC 1.14.15.4). Catalysed by steroid 11beta-monooxygenase: 108885901.
(3) Corticosterone <=> 18-Hydroxycorticosterone. Reaction R03262. No gene is listed for this step.
(4) 18-Hydroxycorticosterone <=> Aldosterone. Reaction R03263. No gene is listed for this step.

Phosphatidylethanolamine (PE) biosynthesis, PA => PS => PE (module M00093, partly present)
(1) Phosphatidate <=> CDP-diacylglycerol. CTP + Phosphatidate <=> Diphosphate + CDP-diacylglycerol (R01799, EC 2.7.7.41). Catalysed by phosphatidate cytidylyltransferase: cds2 (108878604), cds1 (108887150).
(2) CDP-diacylglycerol <=> Phosphatidylserine. Reaction R01800. No gene is listed for this step.
(3) Phosphatidylserine <=> Phosphatidylethanolamine. Phosphatidylserine <=> Phosphatidylethanolamine + CO2 (R02055, EC 4.1.1.65). Catalysed by phosphatidylserine decarboxylase: pisd (108874612).

UDP-GlcA biosynthesis, myo-inositol => GlcA => UDP-GlcA (module M00994, partly present)
(1) myo-Inositol <=> D-Glucuronate. myo-Inositol + Oxygen <=> D-Glucuronate + H2O (R01184, EC 1.13.99.1). Catalysed by inositol oxygenase: miox (108875174).
(2) D-Glucuronate <=> D-Glucuronate 1-phosphate. ATP + D-Glucuronate <=> ADP + D-Glucuronate 1-phosphate (R01476, EC 2.7.1.43). Catalysed by glucuronokinase: gkup (108894561).
(3) D-Glucuronate 1-phosphate <=> UDP-glucuronate. Reaction R01381. No gene is listed for this step.

Further reactions
  Obtusifoliol <=> 4alpha-Methyl-5alpha-ergosta-8,14,24(28)-trien-3beta-ol. Obtusifoliol + 3 [Reduced NADPH---hemoprotein reductase] + 3 Oxygen <=> 4alpha-Methyl-5alpha-ergosta-8,14,24(28)-trien-3beta-ol + Formate + 3 [Oxidized NADPH---hemoprotein reductase] + 4 H2O (R05731, EC 1.14.14.154). Catalysed by sterol 14alpha-demethylase: cyp51a1.
  4alpha-Methyl-5alpha-ergosta-8,14,24(28)-trien-3beta-ol <=> 4alpha-Methylfecosterol. 4alpha-Methyl-5alpha-ergosta-8,14,24(28)-trien-3beta-ol + NADPH + H+ <=> 4alpha-Methylfecosterol + NADP+ (R07483, EC 1.3.1.70). Catalysed by Delta14-sterol reductase: tm7sf2.
  4alpha-Methylfecosterol <=> 24-Methylenelophenol (R07484, EC 5.3.3.5). Catalysed by cholestenol Delta-isomerase: ebp.
  Delta7-Avenasterol <=> 5-Dehydroavenasterol. Delta7-Avenasterol + 2 Ferrocytochrome b5 + Oxygen + 2 H+ <=> 5-Dehydroavenasterol + 2 Ferricytochrome b5 + 2 H2O (R07486, EC 1.14.19.20). Catalysed by Delta7-sterol 5-desaturase: sc5d, 108901922.
  5-Dehydroavenasterol <=> Isofucosterol (R07487, EC 1.3.1.21). Catalysed by 7-dehydrocholesterol reductase: dhcr7.
